EMBL GEMs Corynebacterium glucuronolyticum DSM 44120: Citric Acid Cycle
Organism: Corynebacterium glucuronolyticum DSM 44120
10 reactions and 11 genes.
The model file names no subsystems; reactions are grouped by the subsystem or pathway that their identifiers have in BiGG, VMH, KEGG or MetaCyc, so a group may be only a fragment of its pathway.

1. Oxoglutarate dehydrogenase (dihydrolipoamide S-succinyltransferase) (AKGDb), EC 2.3.1.61
   CoA + S Succinyldihydrolipoamide → Succinyl-CoA + Dihydrolipoamide  (cytosol)
   Genes: WP_084036466.1

2. Fumarase (FUM), EC 4.2.1.2
   Fumarate + H2O ⇌ L-Malate  (cytosol)
   Genes: CGLUCO_RS04535 [WP_084035874_1]

3. Malate dehydrogenase (MDH), EC 1.1.1.37
   L-Malate + NAD+ ⇌ H+ + NADH + Oxaloacetate  (cytosol)
   Genes: CGLUCO_RS09580 [WP_005389186_1] or WP_084035981.1 or CGLUCO_RS01845 [WP_084036052_1]

4. Citrate synthase (CS), EC 2.3.3.3
   Acetyl-CoA + H2O + Oxaloacetate → Citrate + CoA + H+  (cytosol)
   Genes: CGLUCO_RS03965 [WP_005395752_1]

5. Aconitase (ACONT), EC 4.2.1.3
   Citrate ⇌ Isocitrate  (cytosol)
   Genes: can [WP_084036326_1]

6. Isocitrate dehydrogenase (NADP) (ICDHyr), EC 1.1.1.42
   Isocitrate + NADP+ ⇌ 2-Oxoglutarate + CO2 + NADPH  (cytosol)
   Genes: CGLUCO_RS02890 [WP_084036678_1]

7. 2 oxoglutarate decarboxylase (OXGDC), EC 4.1.1.71
   2-Oxoglutarate + H+ → CO2 + Succinic semialdehyde  (cytosol)
   Genes: WP_084035846.1

8. Citrate lyase (CITL), EC 4.1.3.6
   Citrate → Acetate + Oxaloacetate  (cytosol)
   Genes: CGLUCO_RS04165 [WP_005391764_1]

9. Malate dehydrogenase (ubiquinone 8 as acceptor) (MDH2)
   L-Malate + Ubiquinone-8 → Oxaloacetate + Ubiquinol-8  (cytosol)
   Genes: WP_005389634.1

10. Malate dehydrogenase (menaquinone 8 as acceptor) (MDH3)
   L-Malate + Menaquinone 8 → Menaquinol 8 + Oxaloacetate  (cytosol)
   Genes: WP_005389634.1

Genes: can, WP_084036466.1, CGLUCO_RS04165, CGLUCO_RS03965, CGLUCO_RS04535, CGLUCO_RS02890, CGLUCO_RS09580, WP_084035981.1, CGLUCO_RS01845, WP_005389634.1, WP_084035846.1